Alanine, aspartate and glutamate metabolism in Latilactobacillus sakei
Subsystem of Lactobacillus sakei strain RI-496 (Tjmoutinho/Lactobacillus), a genome-scale metabolic model of Latilactobacillus sakei. It holds 5 reactions and 5 genes.
The model file names no subsystems; reactions are grouped by the subsystem or pathway that their identifiers have in BiGG, VMH, KEGG or MetaCyc, so a group may be only a fragment of its pathway.

1. N-Acetyl-L-aspartate amidohydrolase (rxn00345_c), EC 3.5.1.15
   H2O + N-Acetyl-L-aspartate <-> Acetate + L-Aspartate  (cytosol)
   Genes: 1599__SBML_DOT?SBML_DOT__peg_._1060

2. L-Aspartate:2-oxoglutarate aminotransferase (rxn00260_c), EC 2.6.1.1
   2-Oxoglutarate + L-Aspartate <-> L-Glutamate + Oxaloacetate  (cytosol)
   Genes: 1599__SBML_DOT?SBML_DOT__peg_._1927

3. L-Glutamate:ammonia ligase (ADP-forming) (rxn00187_c), EC 6.3.1.2
   ATP + NH3 + L-Glutamate -> ADP + Phosphate + L-Glutamine + H+  (cytosol)
   Genes: 1599__SBML_DOT?SBML_DOT__peg_._322

4. Carbon-dioxide:ammonia ligase (ADP-forming,carbamate-phosphorylating) (rxn00113_c), EC 6.3.4.16, 6.3.4.16-
   H2O + 2 ATP + CO2 + NH3 <-> 2 ADP + Phosphate + 3 H+ + Carbamoylphosphate  (cytosol)
   Genes: 1599__SBML_DOT?SBML_DOT__peg_._1828

5. L-Asparagine amidohydrolase (rxn00342_c), EC 3.5.1.1, 3.5.1.38
   H2O + L-Asparagine -> NH3 + L-Aspartate  (cytosol)
   Genes: 1599__SBML_DOT?SBML_DOT__peg_._1899